One subsystem of blankName (saracardoso/Metabolic_Models), a genome-scale metabolic model of Homo sapiens: 53 reactions and 68 genes.

1. MAR05407, EC 4.2.1.1
   CO2 + H2O => carbonate  (extracellular)
   Genes: CA12 or CA2 or CA9 or CA14 or CA6 or CA1 or NAE1 or CA3 or CA4 or CA7 or CA5B or CA5A or CA8 or CA13
   Evidence: PMID 10938543, 11493685, 12713833, 12747791, 14640555, 17259996, 17504134, 17826101, 7011879, 7672338 Closed in the default model.

2. MAR05409
   carbonate => H+ + HCO3-  (extracellular) Closed in the default model.

3. MAR03955, EC 4.2.1.1
   CO2 + H2O => H+ + HCO3-  (cytosol)
   Genes: CA12 or CA2 or CA9 or CA14 or CA6 or CA1 or NAE1 or CA3 or CA4 or CA7 or CA5B or CA5A or CA8 or CA13 Closed in the default model.

4. MAR08749
   H+ + HCO3- => carbonate  (cytosol) Closed in the default model.

5. MAR03984, EC 1.11.1.6
   2 H2O2 => 2 H2O + O2  (peroxisome)
   Genes: CAT or ABTB2
   Evidence: PMID 12054464, 1657986

6. MAR04201, EC 1.11.1.6, 1.11.1.7
   H2O2 + methanol => formaldehyde + 2 H2O  (cytosol)
   Genes: PRDX6 or EPX or CAT or PXDN or PXDNL or LPO
   Evidence: PMID 12054464 Closed in the default model.

7. MAR04202, EC 1.1.1.244
   methanol + NAD+ => formaldehyde + H+ + NADH  (cytosol)
   Genes: ADHFE1 or ADH6 or PTGR3 or ADH1A or ADH7 or ADH1B or ADH5 or ADH4 or ADH1C Closed in the default model.

8. MAR05127
   NH4+ => H+ + NH3  (cytosol) Closed in the default model.

9. MAR05128
   NH4+ <=> H+ + NH3  (extracellular)

10. MAR05363, EC 3.6.1.25
   H2O + triphosphate => H+ + Pi + PPi  (cytosol)
   Evidence: PMID 11278456

11. MAR05406, EC 4.2.1.1
   CO2 + H2O => carbonate  (cytosol)
   Genes: CA12 or CA2 or CA9 or CA14 or CA6 or CA1 or NAE1 or CA3 or CA4 or CA7 or CA5B or CA5A or CA8 or CA13
   Evidence: PMID 10938543, 11493685, 12713833, 12747791, 14640555, 17259996, 17504134, 17826101, 7011879, 7672338 Closed in the default model.

12. MAR07794
   H2O + PPi => H+ + 2 Pi  (nucleus)
   Genes: LHPP or PPA2 or PRUNE1 or PPA1

13. MAR08617
   H2O + triphosphate => H+ + Pi + PPi  (mitochondria)

14. MAR08750
   H+ + HCO3- => carbonate  (mitochondria) Closed in the default model.

15. MAR08751, EC 4.2.1.1
   CO2 + H2O => carbonate  (mitochondria)
   Genes: CA5B or CA5A Closed in the default model.

16. MAR08752, EC 1.11.1.7, 1.11.1.8, 1.11.2.2
   H2O2 + methanol => formaldehyde + 2 H2O  (lysosome)
   Genes: MPO or TPO or PRDX6 or EPX or LPO Closed in the default model.

17. Thioredoxin (Ubiquinone 10) Reductase (NADPH), EC 1.8.1.9
   H+ + NADPH + ubiquinone => NADP+ + ubiquinol  (cytosol)
   Genes: TXNRD1
   Evidence: PMID 12435734, 8577704, 8999974

18. Thioredoxin (Ubiquinone 10) Reductase (NADH), EC 1.8.1.9
   H+ + NADH + ubiquinone => NAD+ + ubiquinol  (cytosol)
   Genes: TXNRD1
   Evidence: PMID 12435734, 8577704, 8999974

19. Steroyl Coenzyme A, Hydrogen-Donor:Oxygen Oxidoreductase Polyunsaturated Fatty Acid Biosynthesis, EC 1.14.19.1
   2 ferrocytochrome B5 + 2 H+ + O2 + palmitoyl-CoA => 2 ferricytochrome B5 + 2 H2O + palmitoleoyl-CoA  (cytosol)
   Genes: SCD or SCD5
   Evidence: PMID 15907797, 17530838, 18286258 Closed in the default model.

20. Steroyl Coenzyme A, Hydrogen-Donor:Oxygen Oxidoreductase Polyunsaturated Fatty Acid Biosynthesis, EC 1.14.19.1
   2 ferrocytochrome B5 + 2 H+ + O2 + stearoyl-CoA => 2 ferricytochrome B5 + 2 H2O + oleoyl-CoA  (cytosol)
   Genes: SCD or SCD5
   Evidence: PMID 15907797, 17530838, 18286258 Closed in the default model.

21. 2-Amino-4-Hydroxy-6- (Erythro-1, 2, 3-Trihydroxypropyl) Dihydropteridine Triphosphate Phosphohydrolase (Alkaline Optimum), EC 3.1.3.1
   3 H2O + 6-[(1S,2R)-1,2-dihydroxy-3-triphosphooxypropyl]-7,8-dihydropterin => dihydroneopterin + 2 H+ + 3 Pi  (extracellular)
   Genes: ALPL
   Evidence: PMID 1730777 Closed in the default model.

22. 3, 4-Dihydroxymandelaldehyde:NAD+ Oxidoreductase Tyrosine Metabolism, EC 1.2.1.5
   H2O + NAD+ + 3,4-dihydroxymandelaldehyde => 2 H+ + NADH + 3,4-dihydroxymandelate  (mitochondria)
   Genes: ALDH3B1 or ALDH3A1 or ALDH3B2 or ALDH1A3
   Evidence: PMID 10424772, 11958479, 3466164 Closed in the default model.

23. 3, 4-Dihydroxymandelaldehyde:NADP+ Oxidoreductase Tyrosine Metabolism, EC 1.2.1.5
   H2O + NADP+ + 3,4-dihydroxymandelaldehyde => 2 H+ + NADPH + 3,4-dihydroxymandelate  (mitochondria)
   Genes: ALDH3B1 or ALDH3A1 or ALDH3B2 or ALDH1A3
   Evidence: PMID 11790142, 12604221 Closed in the default model.

24. 3-Methoxy-4-Hydroxyphenylacetaldehyde:NAD+ Oxidoreductase Tyrosine Metabolism, EC 1.2.1.5
   H2O + NAD+ + 3-methoxy-4-hydroxyphenylacetaldehyde => 2 H+ + NADH + homovanillate  (mitochondria)
   Genes: ALDH3B1 or ALDH3A1 or ALDH3B2 or ALDH1A3
   Evidence: PMID 17379813, 18621017 Closed in the default model.

25. 3-Methoxy-4-Hydroxyphenylacetaldehyde:NADP+ Oxidoreductase Tyrosine Metabolism, EC 1.2.1.5
   H2O + NADP+ + 3-methoxy-4-hydroxyphenylacetaldehyde => 2 H+ + NADPH + homovanillate  (mitochondria)
   Genes: ALDH3B1 or ALDH3A1 or ALDH3B2 or ALDH1A3
   Evidence: PMID 1898068 Closed in the default model.

26. 3-Methoxy-4-Hydroxyphenylglycolaldehyde:NAD+ Oxidoreductase Tyrosine Metabolism, EC 1.2.1.5
   H2O + NAD+ + 3-methoxy-4-hydroxyphenylglycolaldehyde => 2 H+ + NADH + vanillylmandelate  (mitochondria)
   Genes: ALDH3B1 or ALDH3A1 or ALDH3B2 or ALDH1A3
   Evidence: PMID 17379813, 18621017 Closed in the default model.

27. 3-Methoxy-4-Hydroxyphenylglycolaldehyde:NADP+ Oxidoreductase Tyrosine Metabolism, EC 1.2.1.5
   H2O + NADP+ + 3-methoxy-4-hydroxyphenylglycolaldehyde => 2 H+ + NADPH + vanillylmandelate  (mitochondria)
   Genes: ALDH3B1 or ALDH3A1 or ALDH3B2 or ALDH1A3
   Evidence: PMID 17379813, 18621017 Closed in the default model.

28. Uroporphyrinogen I Carboxy-Lyase, EC 4.1.1.37
   4 H+ + uroporphyrinogen I <=> 4 CO2 + coproporphyrinogen I  (extracellular)
   Genes: UROD
   Evidence: PMID 17360334

29. Sterol O-Acyltransferase, EC 2.3.1.26
   cholesterol + (2E)-hexadecenoyl-CoA => cholesterol-ester-palmn + CoA  (endoplasmic reticulum)
   Genes: SOAT1 or SOAT2
   Evidence: PMID 2760547, 7822296, 9242919 Closed in the default model.

30. Glycerol-3-Phosphate 1-O-Acyltransferase, EC 2.3.1.15
   sn-glycerol-3-phosphate + (2E)-hexadecenoyl-CoA => 1-acylglycerol-3P-palmn + CoA  (cytosol)
   Genes: GPAT3 or GPAT4
   Evidence: PMID 12573444, 17170135, 17389595 Closed in the default model.

31. D-Galactosyl-N-Acetyl-D-Galactosaminyl- (N-Acetylneuraminyl)-D- Galactosyl-D-Glucosylceramide Galactohydrolase, EC 3.2.1.23
   H2O + GM1 => galactose + GM2  (extracellular)
   Genes: GLB1
   Evidence: PMID 12133002, 4475632, 5810070

32. Acyl-CoA Oxidase, EC 1.3.3.6
   butyryl-CoA + ubiquinone => crotonyl-CoA + ubiquinol  (mitochondria)
   Genes: ACOX3 or ACOX1
   Evidence: PMID 17603022, 1774065, 3597357, 6240978, 7876265

33. Long-Chain-Acyl Coenzyme A Dehydrogenase, EC 2.3.1.86
   gamma-linolenoyl-CoA + 4 H+ + 2 malonyl-CoA + 2 NADPH + 2 O2 => 4 CO2 + 2 CoA + dihomo-gamma-linolenoyl-CoA + 2 H2O + 2 NADP+  (endoplasmic reticulum) Closed in the default model.

34. Dihydrolipoyl Dehydrogenase, EC 1.8.1.4
   H+ + H2O2 + thiocyanate => H2O + hypothiocyanite  (extracellular)
   Genes: LPO
   Evidence: PMID 11013238, 9665099 Closed in the default model.

35. RE0936E
   H2O + beta-casomorphin => isoleucine + beta-casomorphin (1-6)  (extracellular)
   Genes: ACE2
   Evidence: PMID 10969042, 11815627 Closed in the default model.

36. RE0937E, EC 3.1.6.2
   H2O + neocasomorphin => isoleucine + neocasomorphin (1-5)  (extracellular)
   Genes: ACE2
   Evidence: PMID 10969042, 11815627 Closed in the default model.

37. RE0938E
   H2O + apelin-13 => phenylalanine + apelin-(1-12)  (extracellular)
   Genes: ACE2
   Evidence: PMID 10969042, 11384769, 11815627 Closed in the default model.

38. Peroxidase, EC 1.11.1.7
   3 H2O2 + 2 Cyanosulfurous Acid Anion => 6 H+ + 2 H2O + 2 sulfite + 2 Cyanate  (extracellular)
   Genes: LPO
   Evidence: PMID 11013238

39. 2',3'-Cyclic-Nucleotide 3'-Phosphodiesterase, EC 3.1.4.37
   H2O + 2,3-cyclic-UMP <=> H+ + 3-UMP  (extracellular)
   Genes: CNP
   Evidence: PMID 12225906

40. Chymase, EC 3.4.21.39
   2 H2O + kinetensin => leucine + phenylalanine + kinetensin 1-7  (extracellular)
   Genes: CMA1
   Evidence: PMID 1800960 Closed in the default model.

41. Carboxypeptidase A, EC 3.4.17.1
   H2O + kinetensin => leucine + kinetensin 1-8  (extracellular)
   Genes: CPA1 or CPA2 or CPA5 or CPA6
   Evidence: PMID 1800960 Closed in the default model.

42. Carboxypeptidase A, EC 3.4.17.1
   H2O + neuromedin N => leucine + neuromedin N(1-4)  (extracellular)
   Genes: CPA1 or CPA2 or CPA5 or CPA6
   Evidence: PMID 1309362 Closed in the default model.

43. Peptidyl-Dipeptidase A, EC 3.4.15.1
   H2O + N-acetyl-seryl-aspartyl-lysyl-proline => N-acetyl-seryl-aspartate + lysyl-proline  (extracellular)
   Genes: ACE2 or ACE
   Evidence: PMID 11244003 Closed in the default model.

44. Peroxidase, EC 1.11.1.7
   chloride + H+ + H2O2 <=> H2O + hypochlorite  (extracellular)
   Genes: LPO
   Evidence: PMID 10753880

45. Peroxidase, EC 1.11.1.7
   H+ + nitrite + hypochlorite <=> H2O + nitryl-chloride  (extracellular)
   Genes: LPO
   Evidence: PMID 9450756

46. Beta-Glucuronidase, EC 3.2.1.31
   H2O + gamma-CEHC-glucuronide <=> H+ + glucuronate + gamma-carboxyethyl-hydroxychroman  (extracellular)
   Genes: KL
   Evidence: PMID 10191290

47. Beta-Glucuronidase, EC 3.2.1.31
   H2O + alpha-CEHC-glucuronide => H+ + glucuronate + 3-carboxy-alpha-chromanol  (extracellular)
   Genes: KL
   Evidence: PMID 10191290, 10690708, 11087858, 11818531 Closed in the default model.

48. P-Cresol Sulfate Formation from P-Cresol
   PAPS + P-Cresol => PAP + P-Cresol Sulfate  (cytosol)
   Genes: SULT1A1
   Evidence: PMID 19667173, 22306194

49. Oxaloacetate Decarboxylase
   H+ + OAA => CO2 + pyruvate  (cytosol) Closed in the default model.

50. Transport of De-Fuc Form of Pa6, Lysosomal
   de-Fuc form of PA6 (wo peptide linkage) [cytosol] => de-Fuc form of PA6 (wo peptide linkage) [lysosome] Closed in the default model.

51. 2-Deoxyuridine 5-Diphosphate:Oxidized-Thioredoxin 2-Oxidoreductase, EC 1.17.4.1
   dADP + H2O + oxidized thioredoxin => ADP + thioredoxin  (mitochondria)
   Genes: (RRM2B and TXN2 and RRM1 and RRM2) or (RRM2B and TXN and RRM1 and RRM2)
   Evidence: PMID 5553404, 5671058

52. NADPH:Oxidized-Thioredoxin Oxidoreductase, EC 1.8.1.9
   NADP+ + thioredoxin => H+ + NADPH + oxidized thioredoxin  (mitochondria)
   Genes: TXNRD2 or TXNRD1
   Evidence: PMID 5553404, 5671058

53. 2-Deoxyuridine 5-Diphosphate:Oxidized-Thioredoxin 2-Oxidoreductase, EC 1.17.4.1
   dGDP + H2O + oxidized thioredoxin => GDP + thioredoxin  (mitochondria)
   Genes: (RRM2B and TXN2 and RRM1 and RRM2) or (RRM2B and TXN and RRM1 and RRM2)
   Evidence: PMID 5553404, 5671058

Genes: CA12, CA2, CA9, CA14, CA6, CA1, NAE1, CA3, CA4, CA7, CA5B, CA5A, CA8, CA13, CAT, ABTB2, PRDX6, EPX, PXDN, PXDNL, LPO, ADHFE1, ADH6, PTGR3, ADH1A, ADH7, ADH1B, ADH5, ADH4, ADH1C, LHPP, PPA2, PRUNE1, PPA1, MPO, TPO, TXNRD1, SCD, SCD5, ALPL, ALDH3B1, ALDH3A1, ALDH3B2, ALDH1A3, UROD, SOAT1, SOAT2, GPAT3, GPAT4, GLB1, RRM2B, TXN2, RRM1, RRM2, TXN, TXNRD2, ACOX3, ACOX1, ACE2, CNP, CMA1, CPA1, CPA2, CPA5, CPA6, ACE, KL, SULT1A1

Subsystem: Miscellaneous